Lactobacillus rapi DSM 19907 = JCM 15042 (Tjmoutinho/Lactobacillus): Fatty acid biosynthesis
Organism: Lentilactobacillus rapi DSM 19907 = JCM 15042
17 reactions and 3 genes.
The model file names no subsystems; reactions are grouped by the subsystem or pathway that their identifiers have in BiGG, VMH, KEGG or MetaCyc, so a group may be only a fragment of its pathway.

reaction | equation | compartment | EC | gene rule | PMID
rxn05324_c: Dodecanoyl-[acyl-carrier protein]:malonyl-CoA C-acyltransferase(decarboxylating, oxoacyl- and enoyl-reducing) | NADH + 2 H+ + (2E)-Dodecenoyl-[acp] → NAD + Dodecanoyl-ACP | cytosol | 1.3.1.9, 2.3.1.86 | 1423795_._4_._peg_._1342 | -
rxn05345_c: dodecanoyl-[acyl-carrier-protein]:malonyl-[acyl-carrier-protein] C-acyltransferase (decarboxylating) | Dodecanoyl-ACP + Malonyl-acyl-carrierprotein- → CO2 + 3-oxotetradecanoyl-acp + ACP | cytosol | 2.3.1.179, 2.3.1.180, 2.3.1.41 | 1423795_._4_._peg_._1349 and 1423795_._4_._peg_._1353 | -
rxn05347_c: Acyl-[acyl-carrier-protein]:malonyl-[acyl-carrier-protein] C-acyltransferase (decarboxylating) | Malonyl-acyl-carrierprotein- + Acetyl-ACP ⇌ CO2 + Acetoacetyl-ACP + ACP | cytosol | 2.3.1.179, 2.3.1.180, 2.3.1.41 | 1423795_._4_._peg_._1349 and 1423795_._4_._peg_._1353 | -
rxn05349_c: acetyl-CoA:[acyl-carrier-protein] S-acetyltransferase | Acetyl-CoA + ACP ⇌ CoA + Acetyl-ACP | cytosol | 2.3.1.179, 2.3.1.180, 2.3.1.38 | 1423795_._4_._peg_._1349 and 1423795_._4_._peg_._1353 | -
rxn09456_c: fatty-acyl-ACP hydrolase | ocdca + ACP → H2O + Octadecanoyl-ACP | cytosol | 3.1.2.14 | - | -
rxn05327_c: Decanoyl-[acyl-carrier protein]:malonyl-CoA C-acyltransferase(decarboxylating, oxoacyl- and enoyl-reducing) | NADH + 2 H+ + (2E)-Decenoyl-[acp] → NAD + Decanoyl-ACP | cytosol | 1.3.1.9, 2.3.1.86 | 1423795_._4_._peg_._1342 | -
rxn05348_c: Decanoyl-[acyl-carrier protein]:malonyl-[acyl-carrier-protein] C-acyltransferase (decarboxylating) | Decanoyl-ACP + Malonyl-acyl-carrierprotein- → CO2 + 3-oxododecanoyl-acp + ACP | cytosol | 2.3.1.179, 2.3.1.180, 2.3.1.41 | 1423795_._4_._peg_._1349 and 1423795_._4_._peg_._1353 | -
rxn05322_c: Butyryl-[acyl-carrier protein]:malonyl-CoA C-acyltransferase(decarboxylating, oxoacyl- and enoyl-reducing) | NADH + 2 H+ + But-2-enoyl-[acyl-carrier protein] → NAD + Butyryl-ACP | cytosol | 1.3.1.9, 2.3.1.86 | 1423795_._4_._peg_._1342 | -
rxn05346_c: butyryl-[acyl-carrier protein]:malonyl-[acyl-carrier-protein] C-acyltransferase (decarboxylating) | Butyryl-ACP + Malonyl-acyl-carrierprotein- → CO2 + 3-Oxohexanoyl-[acp] + ACP | cytosol | 2.3.1.179, 2.3.1.180, 2.3.1.41 | 1423795_._4_._peg_._1349 and 1423795_._4_._peg_._1353 | -
rxn07579_c: rxn07579 | NADH + H+ + (2E)-Octadecenoyl-[acp] ⇌ NAD + Stearoyl-[acyl-carrier protein] | cytosol | 1.3.1.-, 1.3.1.9 | 1423795_._4_._peg_._1342 | -
rxn05325_c: Octanoyl-[acyl-carrier protein]:malonyl-CoA C-acyltransferase(decarboxylating, oxoacyl- and enoyl-reducing) | NADH + H+ + (2E)-Octenoyl-[acp] → NAD + Octanoyl-ACP | cytosol | 1.3.1.9, 2.3.1.86 | 1423795_._4_._peg_._1342 | -
rxn05343_c: Octanoyl-[acyl-carrier protein]:malonyl-[acyl-carrier-protein] C-acyltransferase (decarboxylating) | Octanoyl-ACP + Malonyl-acyl-carrierprotein- → CO2 + 3-oxodecanoyl-acp + ACP | cytosol | 2.3.1.179, 2.3.1.180, 2.3.1.41 | 1423795_._4_._peg_._1349 and 1423795_._4_._peg_._1353 | -
rxn05328_c: Hexadecanoyl-[acyl-carrier protein]:malonyl-CoA C-acyltransferase(decarboxylating, oxoacyl- and enoyl-reducing) | NADH + H+ + (2E)-Hexadecenoyl-[acp] → NAD + hexadecanoyl-acp | cytosol | 1.3.1.9, 2.3.1.86 | 1423795_._4_._peg_._1342 | -
rxn05323_c: Tetradecanoyl-[acyl-carrier protein]:malonyl-CoA C-acyltransferase(decarboxylating, oxoacyl- and enoyl-reducing) | NADH + 2 H+ + (2E)-Tetradecenoyl-[acp] → NAD + Myristoyl-ACP | cytosol | 1.3.1.9, 2.3.1.86 | 1423795_._4_._peg_._1342 | -
rxn05344_c: Tetradecanoyl-[acyl-carrier protein]:malonyl-[acyl-carrier-protein] C-acyltransferase (decarboxylating) | Myristoyl-ACP + Malonyl-acyl-carrierprotein- → CO2 + 3-oxohexadecanoyl-acp + ACP | cytosol | 2.3.1.179, 2.3.1.180, 2.3.1.41 | 1423795_._4_._peg_._1349 and 1423795_._4_._peg_._1353 | -
rxn05326_c: Hexanoyl-[acyl-carrier protein]:malonyl-CoA C-acyltransferase(decarboxylating, oxoacyl- and enoyl-reducing) | NADH + H+ + (2E)-Hexenoyl-[acp] → NAD + Hexanoyl-ACP | cytosol | 1.3.1.9, 2.3.1.86 | 1423795_._4_._peg_._1342 | -
rxn05350_c: hexanoyl-[acyl-carrier protein]:malonyl-[acyl-carrier-protein] C-acyltransferase (decarboxylating) | H+ + Hexanoyl-ACP + Malonyl-acyl-carrierprotein- → CO2 + 3-oxooctanoyl-acp + ACP | cytosol | 2.3.1.179, 2.3.1.180, 2.3.1.41 | 1423795_._4_._peg_._1349 and 1423795_._4_._peg_._1353 | -